iYL1228 strain model KP6974: Pentose and Glucuronate Interconversions
Organism: Klebsiella pneumoniae strain KP6974
5 reactions and 5 genes.

reaction | equation | compartment | EC | gene rule | PMID
Mannonate oxidoreductase | D-Mannonate + NAD+ <=> D-Fructuronate + H+ + NADH | cytosol | 1.1.1.57 | ydfI | -
Ribitol dehydrogenase | NAD+ + Ribitol <=> H+ + NADH + D-Ribulose | cytosol | 1.1.1.56 | KPN_02546 | -
D-ribulokinase (D-ribulose) | ATP C10H12N5O13P3 + D-Ribulose => ADP C10H12N5O10P2 + H+ + D-Ribulose 5-phosphate | cytosol | 2.7.1.16, 2.7.1.47 | KPN_02547 | -
D-arabinitol transport in via proton symporter | D-Arabitol [extracellular space] + H+ [extracellular space] => D-Arabitol [cytosol] + H+ [cytosol] | several | - | KPN_02541 | -
D-arabitol dehydrogenase | D-Arabitol + NAD+ <=> H+ + NADH + D-Xylulose | cytosol | 1.1.1.11 | KPN_02543 | -

Genes: KPN_02543, ydfI, KPN_02547, KPN_02546, KPN_02541